Valine, leucine and isoleucine biosynthesis in an organism or community that the file does not name
Subsystem of Bordetella_SEED_model (YongNie-PKU/GSMM-models), a genome-scale metabolic model of an organism or community that the file does not name. It holds 10 reactions and 20 genes.
The model file names no subsystems; reactions are grouped by the subsystem or pathway that their identifiers have in BiGG, VMH, KEGG or MetaCyc, so a group may be only a fragment of its pathway.

1. L-Valine:pyruvate aminotransferase (rxn00904_c0), EC 2.6.1.66
   Pyruvate + L-Valine ⇌ L-Alanine + 3-Methyl-2-oxobutanoate  (cytosol_0)
   Genes: ASC66028.1

2. acetyl CoA 3 methyl 2 oxobutanoate C acetyltransferase thioester hydrolysing carboxymethyl forming (rxn00902_c0), EC 2.3.3.13, 4.1.3.12
   H2O + Acetyl-CoA + 3-Methyl-2-oxobutanoate → CoA + H+ + 2-Isopropylmalate  (cytosol_0)
   Genes: ASC64533.1 or ASC65212.1

3. 2-Isopropylmalate hydro-lyase (rxn02789_c0), EC 4.2.1.33
   2-Isopropylmalate ⇌ H2O + 2-Isopropylmaleate  (cytosol_0)
   Genes: (ASC68638.1 or ASC64919.1 or ASC67828.1 or ASC68177.1) or (ASC68639.1 or ASC64918.1 or ASC67827.1 or ASC68178.1 or ASC65520.1) or ((ASC68177.1 or ASC67828.1 or ASC64919.1 or ASC68638.1) and (ASC68178.1 or ASC67827.1 or ASC68639.1 or ASC64918.1 or ASC65520.1))

4. 3-Isopropylmalate hydro-lyase (rxn02811_c0), EC 4.2.1.33
   3-Isopropylmalate ⇌ H2O + 2-Isopropylmaleate  (cytosol_0)
   Genes: (ASC67828.1 or ASC68638.1 or ASC64919.1 or ASC68177.1) or (ASC65520.1 or ASC68639.1 or ASC64918.1 or ASC68178.1 or ASC67827.1) or ((ASC68177.1 or ASC67828.1 or ASC68638.1 or ASC64919.1) and (ASC65520.1 or ASC68178.1 or ASC67827.1 or ASC64918.1 or ASC68639.1))

5. 3-Isopropylmalate:NAD+ oxidoreductase (rxn03062_c0), EC 1.1.1.85
   NAD + 3-Isopropylmalate ⇌ NADH + H+ + 2-isopropyl-3-oxosuccinate  (cytosol_0)
   Genes: (ASC68637.1 or ASC67114.1) or (ASC67114.1 or ASC68637.1)

6. 2-Oxo-4-methyl-3-carboxypentanoate decarboxylation (rxn01208_c0)
   H+ + 2-isopropyl-3-oxosuccinate → CO2 + 4MOP  (cytosol_0)
   Genes: ASC68637.1 or ASC67114.1

7. 2 3 Dihydroxy 3 methylpentanoate hydro lyase (rxn03437_c0), EC 4.2.1.9
   2,3-Dihydroxy-3-methylvalerate → H2O + 3MOP  (cytosol_0)
   Genes: ASC64665.1 or ASC67198.1 or ASC65214.1 or ASC63968.1 or ASC67926.1

8. 2R 3S 3 methylmalate NAD plus oxidoreductase (rxn00735_c0), EC 1.1.1.85
   NADH + CO2 + 2-Oxobutyrate ⇌ NAD + D-erythro-3-Methylmalate  (cytosol_0)
   Genes: ASC67114.1 or ASC68637.1

9. rxn02751 (rxn02751_c0)
   H2O + Citraconate ⇌ D-erythro-3-Methylmalate  (cytosol_0)
   Genes: ASC66690.1

10. 2 Methylmalate hydro lyase (rxn02749_c0), EC 4.2.1.35
   D-Citramalate ⇌ H2O + Citraconate  (cytosol_0)
   Genes: ASC66690.1